A KEGG organism pathway
Organism: Marinobacter sp. LQ44 (Prokaryotes > Bacteria > other Gammaproteobacteria > Marinobacter) (part 7 of 8)
Genes are placed on KEGG's reference pathway by orthology. The organism may not use every step.

Further reactions
Dimethylallyl diphosphate <=> tRNA containing 6-isopentenyladenosine. Dimethylallyl diphosphate + tRNA adenine <=> Diphosphate + tRNA containing 6-isopentenyladenosine (R01122, EC 2.5.1.75). Catalysed by tRNA dimethylallyltransferase: ASQ50_05140.
3-Methyl-2-oxobutanoic acid <=> L-Valine. L-Valine + Pyruvate <=> 3-Methyl-2-oxobutanoic acid + L-Alanine (R01215, EC 2.6.1.66). Catalysed by valine--pyruvate aminotransferase: avtA (ASQ50_03370); alanine-synthesizing transaminase: ASQ50_19975.
3-Methyl-2-oxobutanoic acid <=> L-Valine. L-Valine + H2O + NAD+ <=> 3-Methyl-2-oxobutanoic acid + Ammonia + NADH + H+ (R01434, EC 1.4.1.9). Catalysed by leucine dehydrogenase: ASQ50_05635.
3-Methyl-2-oxobutanoic acid <=> [Dihydrolipoyllysine-residue (2-methylpropanoyl)transferase] S-(2-methylpropanoyl)dihydrolipoyllysine. 3-Methyl-2-oxobutanoic acid + Enzyme N6-(lipoyl)lysine <=> [Dihydrolipoyllysine-residue (2-methylpropanoyl)transferase] S-(2-methylpropanoyl)dihydrolipoyllysine + CO2 (R01701, EC 1.2.4.4). Catalysed by 2-oxoisovalerate dehydrogenase E1 component subunit alpha: ASQ50_16975; 2-oxoisovalerate dehydrogenase E1 component subunit beta: ASQ50_16980.
2-Oxobutanoate <=> 2-(alpha-Hydroxypropyl)thiamine diphosphate. 2-Oxobutanoate + Thiamin diphosphate <=> 2-(alpha-Hydroxypropyl)thiamine diphosphate + CO2 (R10996, EC 1.2.4.4). Catalysed by 2-oxoisovalerate dehydrogenase E1 component subunit alpha: ASQ50_16975; 2-oxoisovalerate dehydrogenase E1 component subunit beta: ASQ50_16980.
2-(alpha-Hydroxypropyl)thiamine diphosphate <=> Enzyme N6-(S-propyldihydrolipoyl)lysine. 2-(alpha-Hydroxypropyl)thiamine diphosphate + Enzyme N6-(lipoyl)lysine <=> Enzyme N6-(S-propyldihydrolipoyl)lysine + Thiamin diphosphate (R10997, EC 1.2.4.4). Catalysed by 2-oxoisovalerate dehydrogenase E1 component subunit alpha: ASQ50_16975; 2-oxoisovalerate dehydrogenase E1 component subunit beta: ASQ50_16980.
(S)-3-Methyl-2-oxopentanoic acid <=> L-Isoleucine. L-Isoleucine + NAD+ + H2O <=> (S)-3-Methyl-2-oxopentanoic acid + Ammonia + NADH + H+ (R02196, EC 1.4.1.9). Catalysed by leucine dehydrogenase: ASQ50_05635.
(S)-3-Methyl-2-oxopentanoic acid <=> [Dihydrolipoyllysine-residue (2-methylpropanoyl)transferase] S-(2-methylbutanoyl)dihydrolipoyllysine. (S)-3-Methyl-2-oxopentanoic acid + Enzyme N6-(lipoyl)lysine <=> [Dihydrolipoyllysine-residue (2-methylpropanoyl)transferase] S-(2-methylbutanoyl)dihydrolipoyllysine + CO2 (R04225, EC 1.2.4.4). Catalysed by 2-oxoisovalerate dehydrogenase E1 component subunit alpha: ASQ50_16975; 2-oxoisovalerate dehydrogenase E1 component subunit beta: ASQ50_16980.
(S)-2-Methylbutanoyl-CoA <=> [Dihydrolipoyllysine-residue (2-methylpropanoyl)transferase] S-(2-methylbutanoyl)dihydrolipoyllysine. (S)-2-Methylbutanoyl-CoA + Enzyme N6-(dihydrolipoyl)lysine <=> CoA + [Dihydrolipoyllysine-residue (2-methylpropanoyl)transferase] S-(2-methylbutanoyl)dihydrolipoyllysine (R03174, EC 2.3.1.168). Catalysed by 2-oxoisovalerate dehydrogenase E2 component (dihydrolipoyl transacylase): ASQ50_16985.
D-Fructose <=> D-Fructose 6-phosphate. ATP + D-Fructose <=> ADP + D-Fructose 6-phosphate (R00760, EC 2.7.1.4). Catalysed by fructokinase: ASQ50_00065.
D-Fructose 1-phosphate <=> Glycerone phosphate. D-Fructose 1-phosphate <=> Glycerone phosphate + D-Glyceraldehyde (R02568, EC 4.1.2.13). Catalysed by fructose-bisphosphate aldolase, class I: ASQ50_02775; fructose-bisphosphate aldolase, class II: ASQ50_06410.
beta-D-Glucose <=> beta-D-Glucose 6-phosphate. ATP + beta-D-Glucose <=> ADP + beta-D-Glucose 6-phosphate (R01600, EC 2.7.1.2). Catalysed by glucokinase: ASQ50_19750.
CTP <=> CMP. CTP + H2O <=> CMP + Diphosphate (R00515, EC 3.6.1.9, 3.6.1.-). Catalysed by nucleoside triphosphate diphosphatase: ASQ50_16670; nucleoside triphosphate pyrophosphatase: ASQ50_04915.
CMP <=> Cytosine. CMP + H2O <=> Cytosine + D-Ribose 5-phosphate (R00510, EC 3.2.2.10). Catalysed by pyrimidine/purine-5'-nucleotide nucleosidase: ASQ50_12230.
CMP <=> Cytidine. CMP + H2O <=> Cytidine + Orthophosphate (R00511, EC 3.1.3.5). Catalysed by 5'/3'-nucleotidase: ASQ50_03455, ASQ50_08560.
Cytidine <=> Cytosine. Cytidine + Orthophosphate <=> Cytosine + alpha-D-Ribose 1-phosphate (R02296, EC 2.4.2.2). Catalysed by purine/pyrimidine-nucleoside phosphorylase: ASQ50_04655.
CDP <=> CMP. ATP + CMP <=> ADP + CDP (R00512, EC 2.7.4.25). Catalysed by CMP/dCMP kinase: ASQ50_02950.
dCTP <=> dUTP. dCTP + H2O <=> dUTP + Ammonia (R02325, EC 3.5.4.13). Catalysed by dCTP deaminase: dcd (ASQ50_03380).
dUDP <=> dUMP. ATP + dUMP <=> ADP + dUDP (R02098, EC 2.7.4.9). Catalysed by dTMP kinase: ASQ50_19560.
Glutaconyl-1-CoA <=> Crotonoyl-CoA. Glutaconyl-1-CoA <=> Crotonoyl-CoA + CO2 (R03028, EC 1.3.8.6, 7.2.4.5). Catalysed by carboxybiotin decarboxylase: ASQ50_03205.
L-Serine <=> 5,10-Methylenetetrahydromethanopterin. L-Serine + 5,6,7,8-Tetrahydromethanopterin <=> 5,10-Methylenetetrahydromethanopterin + Glycine + H2O (R09099, EC 2.1.2.1). Catalysed by glycine hydroxymethyltransferase: glyA.
D-Glycerate <=> 2-Hydroxy-3-oxopropanoate. D-Glycerate + NAD+ <=> 2-Hydroxy-3-oxopropanoate + NADH + H+ (R01745, EC 1.1.1.60). Catalysed by 2-hydroxy-3-oxopropionate reductase: ASQ50_11760.
D-Glycerate <=> 2-Hydroxy-3-oxopropanoate. D-Glycerate + NADP+ <=> 2-Hydroxy-3-oxopropanoate + NADPH + H+ (R01747, EC 1.1.1.60). Catalysed by 2-hydroxy-3-oxopropionate reductase: ASQ50_11760.
N-Acetyl-D-glucosamine <=> N-Acetyl-alpha-D-glucosamine 1-phosphate. N-Acetyl-D-glucosamine + ATP <=> N-Acetyl-alpha-D-glucosamine 1-phosphate + ADP (R08968, EC 2.7.1.162, 2.7.1.-). Catalysed by N-acetylmuramate 1-kinase: ASQ50_12850.
Uroporphyrinogen I <=> Coproporphyrinogen I. Uroporphyrinogen I <=> Coproporphyrinogen I + 4 CO2 (R04972, EC 4.1.1.37). Catalysed by uroporphyrinogen decarboxylase: hemE.
Heme <=> Heme O. Heme + H2O + trans,trans-Farnesyl diphosphate <=> Heme O + Diphosphate (R07411, EC 2.5.1.141). Catalysed by heme o synthase: ASQ50_10470.
Heme O <=> Heme A. Heme O + H2O + 2 Acceptor <=> Heme A + 2 Reduced acceptor (R07412, EC 1.17.99.9). Catalysed by heme a synthase: ASQ50_10475.
Hydroxyproline <=> L-1-Pyrroline-3-hydroxy-5-carboxylate. Hydroxyproline + NAD+ <=> L-1-Pyrroline-3-hydroxy-5-carboxylate + NADH + H+ (R03291, EC 1.5.1.2). Catalysed by pyrroline-5-carboxylate reductase: ASQ50_13905.
Hydroxyproline <=> L-1-Pyrroline-3-hydroxy-5-carboxylate. Hydroxyproline + NADP+ <=> L-1-Pyrroline-3-hydroxy-5-carboxylate + NADPH + H+ (R03293, EC 1.5.1.2). Catalysed by pyrroline-5-carboxylate reductase: ASQ50_13905.
alpha-D-Ribose 1-phosphate <=> D-Ribose 5-phosphate (R01057, EC 5.4.2.2). Catalysed by phosphomannomutase / phosphoglucomutase: ASQ50_12640.
UMP <=> UTP. UTP + H2O <=> UMP + Diphosphate (R00662, EC 3.6.1.9, 3.6.1.-). Catalysed by nucleoside triphosphate diphosphatase: ASQ50_16670; nucleoside triphosphate pyrophosphatase: ASQ50_04915.
UMP <=> Uridine. UMP + H2O <=> Uridine + Orthophosphate (R00963, EC 3.1.3.5). Catalysed by 5'/3'-nucleotidase: ASQ50_03455, ASQ50_08560.
UMP <=> Uracil. UMP + Diphosphate <=> Uracil + 5-Phospho-alpha-D-ribose 1-diphosphate (R00966, EC 2.4.2.9). Catalysed by uracil phosphoribosyltransferase: upp (ASQ50_18920); pyrimidine operon attenuation protein / uracil phosphoribosyltransferase: ASQ50_11665.
UMP <=> Uracil. UMP + H2O <=> Uracil + D-Ribose 5-phosphate (R12955, EC 3.2.2.10). Catalysed by pyrimidine/purine-5'-nucleotide nucleosidase: ASQ50_12230.
Thiamin diphosphate <=> Thiamin monophosphate. Thiamin diphosphate + H2O <=> Thiamin monophosphate + Orthophosphate (R00615, EC 3.6.1.-). Catalysed by ribosome biogenesis GTPase / thiamine phosphate phosphatase: ASQ50_05175.
Thiamin diphosphate <=> Thiamin triphosphate. Thiamin diphosphate + ADP <=> Thiamin triphosphate + AMP (R11319, EC 2.7.4.3). Catalysed by adenylate kinase: ASQ50_16695.
Inositol 1-phosphate <=> myo-Inositol. Inositol 1-phosphate + H2O <=> myo-Inositol + Orthophosphate (R01185, EC 3.1.3.25). Catalysed by myo-inositol-1(or 4)-monophosphatase: ASQ50_02420, ASQ50_12900.
Menaquinone <=> Menaquinol. Menaquinone + H+ + NADH <=> Menaquinol + NAD+ (R02964, EC 1.6.5.2). Catalysed by NAD(P)H dehydrogenase (quinone): ASQ50_11135; NAD(P)H dehydrogenase (quinone): ASQ50_03520, ASQ50_07075.
2-Polyprenyl-6-methoxyphenol <=> 2-Polyprenyl-6-methoxy-1,4-benzoquinone. 2-Polyprenyl-6-methoxyphenol + Oxygen <=> 2-Polyprenyl-6-methoxy-1,4-benzoquinone + H2O (R08773, EC 1.14.13.-). Catalysed by 2-octaprenyl-6-methoxyphenol hydroxylase: ASQ50_08120.
2-Polyprenyl-6-methoxy-1,4-benzoquinone <=> 2-Polyprenyl-3-methyl-6-methoxy-1,4-benzoquinone. 2-Polyprenyl-6-methoxy-1,4-benzoquinone + S-Adenosyl-L-methionine <=> 2-Polyprenyl-3-methyl-6-methoxy-1,4-benzoquinone + S-Adenosyl-L-homocysteine (R08774). Catalysed by demethylmenaquinone methyltransferase / 2-methoxy-6-polyprenyl-1,4-benzoquinol methylase: ubiE.
2-Polyprenyl-3-methyl-6-methoxy-1,4-benzoquinone <=> 2-Polyprenyl-3-methyl-5-hydroxy-6-methoxy-1,4-benzoquinone. 2-Polyprenyl-3-methyl-6-methoxy-1,4-benzoquinone + Reduced acceptor + Oxygen <=> 2-Polyprenyl-3-methyl-5-hydroxy-6-methoxy-1,4-benzoquinone + Acceptor + H2O (R08775, EC 1.14.13.-). Catalysed by 3-demethoxyubiquinol 3-hydroxylase: ASQ50_12335.
Links Ubiquinol and Ubiquinone. 2 Ubiquinol + Oxygen + 4 H+ <=> 2 Ubiquinone + 2 H2O + 4 H+ (R11325, EC 7.1.1.7). Catalysed by cytochrome bd ubiquinol oxidase subunit I: ASQ50_01095; cytochrome bd ubiquinol oxidase subunit II: ASQ50_01090.
meso-2,6-Diaminoheptanedioate <=> UDP-N-acetylmuramoyl-L-alanyl-gamma-D-glutamyl-meso-2,6-diaminopimelate. ATP + UDP-N-acetylmuramoyl-L-alanyl-D-glutamate + meso-2,6-Diaminoheptanedioate <=> ADP + Orthophosphate + UDP-N-acetylmuramoyl-L-alanyl-gamma-D-glutamyl-meso-2,6-diaminopimelate (R02788, EC 6.3.2.13). Catalysed by UDP-N-acetylmuramoyl-L-alanyl-D-glutamate--2,6-diaminopimelate ligase: ASQ50_15610.
UDP-N-acetylmuramoyl-L-alanyl-gamma-D-glutamyl-meso-2,6-diaminopimelate <=> UDP-N-acetylmuramoyl-L-alanyl-D-glutamyl-6-carboxy-L-lysyl-D-alanyl-D-alanine. ATP + UDP-N-acetylmuramoyl-L-alanyl-gamma-D-glutamyl-meso-2,6-diaminopimelate + D-Alanyl-D-alanine <=> ADP + Orthophosphate + UDP-N-acetylmuramoyl-L-alanyl-D-glutamyl-6-carboxy-L-lysyl-D-alanyl-D-alanine (R04617, EC 6.3.2.10). Catalysed by UDP-N-acetylmuramoyl-tripeptide--D-alanyl-D-alanine ligase: ASQ50_15615.
UDP-N-acetylmuramoyl-L-alanyl-D-glutamyl-6-carboxy-L-lysyl-D-alanyl-D-alanine <=> Undecaprenyl-diphospho-N-acetylmuramoyl-L-alanyl-D-glutamyl-meso-2,6-diaminopimeloyl-D-alanyl-D-alanine. UDP-N-acetylmuramoyl-L-alanyl-D-glutamyl-6-carboxy-L-lysyl-D-alanyl-D-alanine + di-trans,poly-cis-Undecaprenyl phosphate <=> UMP + Undecaprenyl-diphospho-N-acetylmuramoyl-L-alanyl-D-glutamyl-meso-2,6-diaminopimeloyl-D-alanyl-D-alanine (R05630, EC 2.7.8.13). Catalysed by phospho-N-acetylmuramoyl-pentapeptide-transferase: ASQ50_15620.
Undecaprenyl-diphospho-N-acetylmuramoyl-L-alanyl-D-glutamyl-meso-2,6-diaminopimeloyl-D-alanyl-D-alanine <=> Undecaprenyl-diphospho-N-acetylmuramoyl-(N-acetylglucosamine)-L-alanyl-D-glutamyl-meso-2,6-diaminopimeloyl-D-alanyl-D-alanine. Undecaprenyl-diphospho-N-acetylmuramoyl-L-alanyl-D-glutamyl-meso-2,6-diaminopimeloyl-D-alanyl-D-alanine + UDP-N-acetyl-alpha-D-glucosamine <=> Undecaprenyl-diphospho-N-acetylmuramoyl-(N-acetylglucosamine)-L-alanyl-D-glutamyl-meso-2,6-diaminopimeloyl-D-alanyl-D-alanine + UDP (R05032, EC 2.4.1.227). Catalysed by UDP-N-acetylglucosamine--N-acetylmuramyl-(pentapeptide) pyrophosphoryl-undecaprenol N-acetylglucosamine transferase: murG (ASQ50_15635).
UDP-glucose <=> D-Glucose 1-phosphate. UDP-glucose + H2O <=> UMP + D-Glucose 1-phosphate (R00287, EC 3.6.1.9). Catalysed by nucleoside triphosphate diphosphatase: ASQ50_16670.
Sucrose <=> D-Glucose + D-Fructose. Sucrose + H2O <=> D-Fructose + D-Glucose (R00801, EC 3.2.1.20). Catalysed by alpha-glucosidase: ASQ50_19790.
Sucrose <=> D-Glucose 1-phosphate. Sucrose + Orthophosphate <=> D-Fructose + D-Glucose 1-phosphate (R00803, EC 2.4.1.7). Catalysed by sucrose phosphorylase: ASQ50_04115.
D-Glucuronolactone <=> D-Glucarate. D-Glucuronolactone + NAD+ + 2 H2O <=> D-Glucarate + NADH + H+ (R02957, EC 1.2.1.3). Catalysed by aldehyde dehydrogenase (NAD+): ASQ50_08480, ASQ50_08895.
O-Succinyl-L-homoserine <=> L-Homocysteine. O-Succinyl-L-homoserine + Hydrogen sulfide <=> L-Homocysteine + Succinate (R01288, EC 2.5.1.-). Catalysed by O-succinylhomoserine sulfhydrylase: ASQ50_00690.
Indole-3-acetaldehyde <=> Indole-3-acetate. Indole-3-acetaldehyde + NAD+ + H2O <=> Indole-3-acetate + NADH + H+ (R02678, EC 1.2.1.3). Catalysed by aldehyde dehydrogenase (NAD+): ASQ50_08480, ASQ50_08895.
(Indol-3-yl)acetamide <=> Indole-3-acetate. (Indol-3-yl)acetamide + H2O <=> Indole-3-acetate + Ammonia (R03096, EC 3.5.1.4). Catalysed by amidase: ASQ50_09905, amiE, ASQ50_17600.
4-Hydroxybenzoyl-CoA <=> 4-Hydroxybenzoate. 4-Hydroxybenzoyl-CoA + H2O <=> 4-Hydroxybenzoate + CoA (R01301, EC 3.1.2.23). Catalysed by 4-hydroxybenzoyl-CoA thioesterase: ASQ50_20260.
3,4-Dihydroxyphenylacetaldehyde <=> 3,4-Dihydroxyphenylacetate. 3,4-Dihydroxyphenylacetaldehyde + NAD+ + H2O <=> 3,4-Dihydroxyphenylacetate + NADH + H+ (R03300, EC 1.2.1.39). Catalysed by phenylacetaldehyde dehydrogenase: ASQ50_13200.
3-Hydroxyanthranilate <=> Cinnavalininate. 2 3-Hydroxyanthranilate + 4 Oxygen <=> Cinnavalininate + 2 Superoxide + 2 Hydrogen peroxide + 2 H+ (R02670, EC 1.11.1.21). Catalysed by catalase-peroxidase: ASQ50_02790.
Nicotinate D-ribonucleotide <=> Deamino-NAD+. Deamino-NAD+ + H2O <=> AMP + Nicotinate D-ribonucleotide (R03004, EC 3.6.1.22, 3.6.1.9). Catalysed by NAD+ diphosphatase: ASQ50_16720; nucleoside triphosphate diphosphatase: ASQ50_16670.
Nicotinate D-ribonucleotide <=> Nicotinate D-ribonucleoside. Nicotinate D-ribonucleotide + H2O <=> Nicotinate D-ribonucleoside + Orthophosphate (R03346, EC 3.1.3.5). Catalysed by 5'/3'-nucleotidase: ASQ50_03455, ASQ50_08560.
NAD+ <=> NADP+. ATP + NAD+ <=> ADP + NADP+ (R00104, EC 2.7.1.23). Catalysed by NAD+ kinase: ppnK (ASQ50_17810).
NAD+ <=> NADP+. NADPH + NAD+ <=> NADP+ + NADH (R00112, EC 1.6.1.1). Catalysed by NAD(P) transhydrogenase: ASQ50_19195.
NAD+ <=> Nicotinamide. NAD+ + Histone N6-acetyl-L-lysine + H2O <=> Nicotinamide + Histone-L-lysine + O-Acetyl-ADP-ribose + H+ (R10633, EC 2.3.1.286). Catalysed by NAD-dependent protein deacetylase/lipoamidase: ASQ50_05370.
NAD+ <=> Nicotinamide. NAD+ + Protein N6-acetyl-L-lysine + H2O <=> Nicotinamide + Protein lysine + O-Acetyl-ADP-ribose + H+ (R10634, EC 2.3.1.286). Catalysed by NAD-dependent protein deacetylase/lipoamidase: ASQ50_05370.
NAD+ <=> NADP+. NADPH + NAD+ + H+ <=> NADP+ + NADH + H+ (R13176, EC 7.1.1.1). Catalysed by proton-translocating NAD(P)+ transhydrogenase subunit alpha: ASQ50_09360, ASQ50_09365; proton-translocating NAD(P)+ transhydrogenase subunit beta: ASQ50_09370.
dGDP <=> dGTP. dGTP + Pyruvate <=> dGDP + Phosphoenolpyruvate (R01858, EC 2.7.1.40). Catalysed by pyruvate kinase: ASQ50_08655, ASQ50_19735.
dGDP <=> dGMP. ATP + dGMP <=> ADP + dGDP (R02090, EC 2.7.4.8). Catalysed by guanylate kinase: ASQ50_13990.
dCDP <=> dCMP. ATP + dCMP <=> ADP + dCDP (R01665, EC 2.7.4.25). Catalysed by CMP/dCMP kinase: ASQ50_02950.
4-Methyl-2-oxopentanoate <=> L-Leucine. L-Leucine + H2O + NAD+ <=> 4-Methyl-2-oxopentanoate + Ammonia + NADH + H+ (R01088, EC 1.4.1.9). Catalysed by leucine dehydrogenase: ASQ50_05635.
Links Enzyme N6-(lipoyl)lysine + 4-Methyl-2-oxopentanoate and [Dihydrolipoyllysine-residue (2-methylpropanoyl)transferase] S-(3-methylbutanoyl)dihydrolipoyllysine. 4-Methyl-2-oxopentanoate + Enzyme N6-(lipoyl)lysine <=> [Dihydrolipoyllysine-residue (2-methylpropanoyl)transferase] S-(3-methylbutanoyl)dihydrolipoyllysine + CO2 (R01702, EC 1.2.4.4). Catalysed by 2-oxoisovalerate dehydrogenase E1 component subunit alpha: ASQ50_16975; 2-oxoisovalerate dehydrogenase E1 component subunit beta: ASQ50_16980.
2-(alpha-D-Mannosyl)-3-phosphoglycerate <=> 2-O-(alpha-D-Mannosyl)-D-glycerate. 2-(alpha-D-Mannosyl)-3-phosphoglycerate + H2O <=> 2-O-(alpha-D-Mannosyl)-D-glycerate + Orthophosphate (R05790, EC 3.1.3.70). Catalysed by mannosyl-3-phosphoglycerate phosphatase: ASQ50_04125.
L-Alanine <=> D-Alanine (R00401, EC 5.1.1.1). Catalysed by alanine racemase: ASQ50_16035.
2,3-Dihydroxytoluene <=> 2-Hydroxy-6-keto-2,4-heptadienoate. 2,3-Dihydroxytoluene + Oxygen <=> 2-Hydroxy-6-keto-2,4-heptadienoate (R04089, EC 1.13.11.2). Catalysed by catechol 2,3-dioxygenase: ASQ50_09230.
Formate <=> CO2. Formate + NAD+ <=> H+ + CO2 + NADH (R00519, EC 1.17.1.9). Catalysed by formate dehydrogenase major subunit: ASQ50_09140; formate dehydrogenase iron-sulfur subunit: ASQ50_09145; formate dehydrogenase subunit gamma: ASQ50_09150.
4-Guanidinobutanamide <=> 4-Guanidinobutanoate. 4-Guanidinobutanamide + H2O <=> 4-Guanidinobutanoate + Ammonia (R03180, EC 3.5.1.4). Catalysed by amidase: ASQ50_09905, amiE, ASQ50_17600.
Indole <=> L-Tryptophan. L-Serine + Indole <=> L-Tryptophan + H2O (R00674, EC 4.2.1.20). Catalysed by tryptophan synthase alpha chain: ASQ50_00660; tryptophan synthase beta chain: ASQ50_00655.
Pyridoxal phosphate <=> Pyridoxamine phosphate. Pyridoxamine phosphate + H2O + Oxygen <=> Pyridoxal phosphate + Ammonia + Hydrogen peroxide (R00277, EC 1.4.3.5). Catalysed by pyridoxamine 5'-phosphate oxidase: ASQ50_10100.
Thiamine <=> 5-(2-Hydroxyethyl)-4-methylthiazole + 4-Amino-5-hydroxymethyl-2-methylpyrimidine. Thiamine + H2O <=> 4-Amino-5-hydroxymethyl-2-methylpyrimidine + 5-(2-Hydroxyethyl)-4-methylthiazole + H+ (R02133, EC 3.5.99.2). Catalysed by thiaminase (transcriptional activator TenA): ASQ50_05945.
4-Amino-5-aminomethyl-2-methylpyrimidine <=> 4-Amino-5-hydroxymethyl-2-methylpyrimidine. 4-Amino-5-aminomethyl-2-methylpyrimidine + H2O <=> 4-Amino-5-hydroxymethyl-2-methylpyrimidine + Ammonia (R09993, EC 3.5.99.2). Catalysed by thiaminase (transcriptional activator TenA): ASQ50_05945.
Thymine <=> Thymidine. Thymidine + Orthophosphate <=> Thymine + 2-Deoxy-D-ribose 1-phosphate (R01570, EC 2.4.2.2, 2.4.2.4). Catalysed by thymidine phosphorylase: ASQ50_01655; purine/pyrimidine-nucleoside phosphorylase: ASQ50_04655.
dTTP <=> dTMP. dTTP + H2O <=> dTMP + Diphosphate (R11323, EC 3.6.1.9, 3.6.1.-). Catalysed by nucleoside triphosphate diphosphatase: ASQ50_16670; nucleoside triphosphate pyrophosphatase: ASQ50_04915.
dTMP <=> Thymine. dTMP + H2O <=> Thymine + 2-Deoxy-D-ribose 1-phosphate (R12956, EC 3.2.2.10). Catalysed by pyrimidine/purine-5'-nucleotide nucleosidase: ASQ50_12230.
Thymidine <=> dTMP. dTMP + H2O <=> Thymidine + Orthophosphate (R01569, EC 3.1.3.5, 3.1.3.89). Catalysed by 5'/3'-nucleotidase: ASQ50_03455, ASQ50_08560; 5'-deoxynucleotidase: ASQ50_10090.
Toluene <=> o-Cresol. Toluene + Oxygen + NADH + H+ <=> o-Cresol + NAD+ + H2O (R03560, EC 1.14.13.243). Catalysed by phenol/toluene 2-monooxygenase (NADH) P3/A3: ASQ50_09250; phenol/toluene 2-monooxygenase (NADH) P1/A1: ASQ50_09260; phenol/toluene 2-monooxygenase (NADH) P2/A2: ASQ50_09255; phenol/toluene 2-monooxygenase (NADH) P4/A4: ASQ50_09245; phenol/toluene 2-monooxygenase (NADH) P5/A5: ASQ50_09240; phenol/toluene 2-monooxygenase (NADH) P0/A0: ASQ50_09265.
o-Cresol <=> 2,3-Dihydroxytoluene. o-Cresol + Oxygen + NADH + H+ <=> 2,3-Dihydroxytoluene + NAD+ + H2O (R03608, EC 1.14.13.243). Catalysed by phenol/toluene 2-monooxygenase (NADH) P3/A3: ASQ50_09250; phenol/toluene 2-monooxygenase (NADH) P1/A1: ASQ50_09260; phenol/toluene 2-monooxygenase (NADH) P2/A2: ASQ50_09255; phenol/toluene 2-monooxygenase (NADH) P4/A4: ASQ50_09245; phenol/toluene 2-monooxygenase (NADH) P5/A5: ASQ50_09240; phenol/toluene 2-monooxygenase (NADH) P0/A0: ASQ50_09265.
7,8-Diaminononanoate <=> 8-Amino-7-(carboxyamino)nonanoate. 7,8-Diaminononanoate + CO2 <=> 8-Amino-7-(carboxyamino)nonanoate (R12933, EC 6.3.3.3). Catalysed by dethiobiotin synthetase: ASQ50_05055.
Pimeloyl-CoA <=> 6-Carboxyhex-2-enoyl-CoA. Pimeloyl-CoA + NAD+ <=> 6-Carboxyhex-2-enoyl-CoA + NADH + H+ (R05311, EC 1.3.1.62). Catalysed by pimeloyl-CoA dehydrogenase large subunit: ASQ50_08535; pimeloyl-CoA dehydrogenase small subunit: ASQ50_08540.
3-Hydroxypimeloyl-CoA <=> 3-Oxopimeloyl-CoA. 3-Hydroxypimeloyl-CoA + NAD+ <=> 3-Oxopimeloyl-CoA + NADH + H+ (R05305, EC 1.1.1.35). Catalysed by 3-hydroxyacyl-CoA dehydrogenase / enoyl-CoA hydratase / 3-hydroxybutyryl-CoA epimerase: ASQ50_03705; 3-hydroxyacyl-CoA dehydrogenase / enoyl-CoA hydratase / 3-hydroxybutyryl-CoA epimerase / enoyl-CoA isomerase: fadB; 3-hydroxyacyl-CoA dehydrogenase: ASQ50_08500.
3-Oxopimeloyl-CoA <=> Glutaryl-CoA. 3-Oxopimeloyl-CoA + CoA <=> Glutaryl-CoA + Acetyl-CoA (R05586, EC 2.3.1.16). Catalysed by acetyl-CoA acyltransferase: ASQ50_08495, fadA.
Biotin <=> Biotinyl-5'-AMP. ATP + Biotin <=> Diphosphate + Biotinyl-5'-AMP (R01074, EC 6.3.4.15). Catalysed by BirA family transcriptional regulator, biotin operon repressor / biotin---[acetyl-CoA-carboxylase] ligase: ASQ50_14525.
Biotinyl-5'-AMP <=> Holo-[carboxylase]. Biotinyl-5'-AMP + Apo-[carboxylase] <=> AMP + Holo-[carboxylase] (R05145, EC 6.3.4.15). Catalysed by BirA family transcriptional regulator, biotin operon repressor / biotin---[acetyl-CoA-carboxylase] ligase: ASQ50_14525.
Urea <=> Urea-1-carboxylate. ATP + Urea + HCO3- <=> ADP + Orthophosphate + Urea-1-carboxylate (R00774, EC 6.3.4.6). Catalysed by urea/guanidine carboxylase: ASQ50_06290.
Urea-1-carboxylate <=> CO2. Urea-1-carboxylate + H2O <=> 2 CO2 + 2 Ammonia (R00005, EC 3.5.1.54). Catalysed by allophanate hydrolase: ASQ50_06285.
HCO3- <=> CO2. HCO3- + H+ <=> CO2 + H2O (R10092, EC 4.2.1.1). Catalysed by carbonic anhydrase: ASQ50_19095.
Starch <=> Dextrin. Starch <=> Dextrin + Maltose (R02112, EC 3.2.1.1). Catalysed by alpha-amylase: ASQ50_10800, ASQ50_19765.
Maltodextrin <=> Maltose. Maltodextrin + H2O <=> Maltose (R11262, EC 3.2.1.1). Catalysed by alpha-amylase: ASQ50_10800, ASQ50_19765.
Maltose <=> D-Glucose. Maltose + H2O <=> 2 D-Glucose (R00028, EC 3.2.1.20). Catalysed by alpha-glucosidase: ASQ50_19790.
Maltose <=> D-Glucose. Amylose + n D-Glucose <=> n Maltose (R05196, EC 2.4.1.25). Catalysed by 4-alpha-glucanotransferase: ASQ50_01245.
S-Adenosyl-L-homocysteine <=> S-Inosyl-L-homocysteine. S-Adenosyl-L-homocysteine + H2O <=> S-Inosyl-L-homocysteine + Ammonia (R00193, EC 3.5.4.28). Catalysed by 5-methylthioadenosine/S-adenosylhomocysteine deaminase: ASQ50_03725.
7,8-Dihydrobiopterin <=> Biopterin. 7,8-Dihydrobiopterin + NADP+ <=> Biopterin + NADPH + H+ (R12644, EC 1.5.1.33). Catalysed by pteridine reductase: ASQ50_07220.
Tetrahydrobiopterin <=> Biopterin. Tetrahydrobiopterin + 2 NADP+ <=> Biopterin + 2 NADPH + 2 H+ (R01812, EC 1.5.1.33). Catalysed by pteridine reductase: ASQ50_07220.
4a-Hydroxytetrahydrobiopterin <=> Dihydrobiopterin. 4a-Hydroxytetrahydrobiopterin <=> Dihydrobiopterin + H2O (R04734, EC 4.2.1.96). Catalysed by 4a-hydroxytetrahydrobiopterin dehydratase: ASQ50_03185.
Tetrahydrobiopterin <=> 7,8-Dihydrobiopterin. Tetrahydrobiopterin + NADP+ <=> 7,8-Dihydrobiopterin + NADPH + H+ (R11765, EC 1.5.1.3, 1.5.1.33). Catalysed by dihydrofolate reductase: ASQ50_15740; pteridine reductase: ASQ50_07220.
O-Acetyl-L-serine <=> S-Sulfo-L-cysteine. O-Acetyl-L-serine + Thiosulfate <=> S-Sulfo-L-cysteine + Acetate (R03132, EC 2.5.1.144). Catalysed by S-sulfo-L-cysteine synthase (O-acetyl-L-serine-dependent): ASQ50_16655.
Ectoine <=> 5-Hydroxyectoine. Ectoine + 2-Oxoglutarate + Oxygen <=> 5-Hydroxyectoine + Succinate + CO2 (R08050, EC 1.14.11.55). Catalysed by ectoine hydroxylase: ASQ50_10860.
Galactosylceramide <=> Sulfatide. Sulfatide + H2O <=> Galactosylceramide + Sulfate (R04856, EC 3.1.6.1). Catalysed by arylsulfatase: ASQ50_09325.
Reduced FMN <=> FMN. Reduced FMN + NADP+ <=> FMN + NADPH + H+ (R05706, EC 1.5.1.38). Catalysed by FMN reductase (NADPH): ASQ50_09350.
Reduced FMN <=> Dimethylbenzimidazole. Reduced FMN + Oxygen <=> Dimethylbenzimidazole + D-Erythrose 4-phosphate + H2O (R09083, EC 1.13.11.79). Catalysed by 5,6-dimethylbenzimidazole synthase: ASQ50_09735.
Reduced FMN <=> Prenylated FMNH2. Dimethylallyl phosphate + Reduced FMN <=> Prenylated FMNH2 + Orthophosphate (R11225, EC 2.5.1.129). Catalysed by flavin prenyltransferase: ASQ50_15895.
S-(Hydroxymethyl)glutathione <=> S-Formylglutathione. S-(Hydroxymethyl)glutathione + NAD+ <=> S-Formylglutathione + NADH + H+ (R06983, EC 1.1.1.284). Catalysed by S-(hydroxymethyl)glutathione dehydrogenase / alcohol dehydrogenase: ASQ50_09590.
S-Formylglutathione <=> Formate. S-Formylglutathione + H2O <=> Formate + Glutathione (R00527, EC 3.1.2.12). Catalysed by S-formylglutathione hydrolase: ASQ50_09860.
(GalNAc)2 (GlcA)1 (S)2 <=> DWA-2. G12336 + H2O <=> DWA-2 + N-Acetylgalactosamine 4-sulfate (R07825, EC 3.2.1.35). Catalysed by hyaluronoglucosaminidase: ASQ50_08380.
Molybdoenzyme molybdenum cofactor <=> Guanylyl molybdenum cofactor. Molybdoenzyme molybdenum cofactor + GTP <=> Guanylyl molybdenum cofactor + Diphosphate (R11581, EC 2.7.7.77). Catalysed by molybdenum cofactor guanylyltransferase: ASQ50_09085.
5-Oxoproline <=> L-Glutamate. ATP + 5-Oxoproline + 2 H2O <=> ADP + Orthophosphate + L-Glutamate (R00251, EC 3.5.2.9). Catalysed by 5-oxoprolinase (ATP-hydrolysing) subunit A: ASQ50_00920.
Propanoate <=> Propanoyl-CoA. ATP + Propanoate + CoA <=> AMP + Diphosphate + Propanoyl-CoA (R00925, EC 6.2.1.1, 6.2.1.17). Catalysed by acetyl-CoA synthetase: ASQ50_16760, ASQ50_17370; propionyl-CoA synthetase: prpE (ASQ50_20190).
Propanoate <=> Propanoyl phosphate. ATP + Propanoate <=> ADP + Propanoyl phosphate (R01353, EC 2.7.2.1). Catalysed by acetate kinase: ASQ50_02345.
D-Tagatose 6-phosphate <=> D-Tagatose 1,6-bisphosphate. D-Tagatose 6-phosphate + ATP <=> D-Tagatose 1,6-bisphosphate + ADP (R03236, EC 2.7.1.11). Catalysed by ATP-dependent phosphofructokinase / diphosphate-dependent phosphofructokinase: ASQ50_15885.
myo-Inositol 4-phosphate <=> myo-Inositol. myo-Inositol 4-phosphate + H2O <=> myo-Inositol + Orthophosphate (R01186, EC 3.1.3.25). Catalysed by myo-inositol-1(or 4)-monophosphatase: ASQ50_02420, ASQ50_12900.
N-Carbamoylputrescine <=> Putrescine. N-Carbamoylputrescine + H2O <=> Putrescine + CO2 + Ammonia (R01152, EC 3.5.1.53). Catalysed by N-carbamoylputrescine amidase: ASQ50_20085.
4-Aminobutyraldehyde <=> 4-Aminobutanoate. 4-Aminobutyraldehyde + NADP+ + H2O <=> 4-Aminobutanoate + NADPH + H+ (R01986, EC 1.2.1.3). Catalysed by aldehyde dehydrogenase (NAD+): ASQ50_08480, ASQ50_08895.
4-Aminobutyraldehyde <=> 4-Aminobutanoate. 4-Aminobutyraldehyde + NAD+ + H2O <=> 4-Aminobutanoate + NADH + H+ (R02549, EC 1.2.1.3). Catalysed by aldehyde dehydrogenase (NAD+): ASQ50_08480, ASQ50_08895.
3,4-Dihydroxymandelaldehyde <=> 3,4-Dihydroxyphenylethyleneglycol. 3,4-Dihydroxyphenylethyleneglycol + NAD+ <=> 3,4-Dihydroxymandelaldehyde + NADH + H+ (R04880, EC 1.1.1.1). Catalysed by alcohol dehydrogenase: ASQ50_02830; S-(hydroxymethyl)glutathione dehydrogenase / alcohol dehydrogenase: ASQ50_09590.
L-Glutamate 5-semialdehyde <=> L-Glutamate. L-Glutamate 5-semialdehyde + NAD+ + H2O <=> L-Glutamate + NADH + H+ (R00245, EC 1.2.1.88). Catalysed by RHH-type transcriptional regulator, proline utilization regulon repressor / proline dehydrogenase / delta 1-pyrroline-5-carboxylate dehydrogenase: ASQ50_17925.
3'-Phosphoadenylyl sulfate <=> Adenylyl sulfate. 3'-Phosphoadenylyl sulfate + H2O <=> Adenylyl sulfate + Orthophosphate (R00508, EC 3.1.3.7). Catalysed by 3'(2'), 5'-bisphosphate nucleotidase: ASQ50_04590.
sn-Glycerol 3-phosphate <=> Glycerone phosphate. sn-Glycerol 3-phosphate + NAD+ <=> Glycerone phosphate + NADH + H+ (R00842, EC 1.1.1.94). Catalysed by glycerol-3-phosphate dehydrogenase (NAD(P)+): ASQ50_01020.
sn-Glycerol 3-phosphate <=> Glycerone phosphate. sn-Glycerol 3-phosphate + NADP+ <=> Glycerone phosphate + NADPH + H+ (R00844, EC 1.1.1.94). Catalysed by glycerol-3-phosphate dehydrogenase (NAD(P)+): ASQ50_01020.
sn-Glycerol 3-phosphate <=> Glycerol. ATP + Glycerol <=> ADP + sn-Glycerol 3-phosphate (R00847, EC 2.7.1.30). Catalysed by glycerol kinase: ASQ50_16450.
sn-Glycerol 3-phosphate <=> Glycerone phosphate. sn-Glycerol 3-phosphate + FAD <=> Glycerone phosphate + FADH2 (R00848, EC 1.1.5.3). Catalysed by glycerol-3-phosphate dehydrogenase: ASQ50_01955, glpD (ASQ50_19800).
sn-Glycerol 3-phosphate <=> 1-Acyl-sn-glycerol 3-phosphate. Acyl phosphate + sn-Glycerol 3-phosphate <=> 1-Acyl-sn-glycerol 3-phosphate + Orthophosphate (R12241, EC 2.3.1.275). Catalysed by acyl phosphate:glycerol-3-phosphate acyltransferase: ASQ50_14300.
Acylglycerone phosphate <=> O-Alkylglycerone phosphate. Acylglycerone phosphate + Long-chain alcohol <=> O-Alkylglycerone phosphate + Long-chain acid anion (R04311, EC 2.5.1.26). Catalysed by alkyldihydroxyacetonephosphate synthase: ASQ50_01950.
1-Organyl-2-lyso-sn-glycero-3-phosphocholine <=> 1-Radyl-2-acyl-sn-glycero-3-phosphocholine. 1-Radyl-2-acyl-sn-glycero-3-phosphocholine + H2O <=> 1-Organyl-2-lyso-sn-glycero-3-phosphocholine + Carboxylate (R07387, EC 3.1.1.4). Catalysed by phospholipase A1/A2: ASQ50_13500; TAG lipase / steryl ester hydrolase / phospholipase A2 / LPA acyltransferase: ASQ50_00500.

This pathway is Metabolic pathways - Marinobacter sp. LQ44.
KEGG pathway mlq01100
